Alanine and Aspartate Metabolism in an organism or community that the file does not name
Subsystem of Halomonas_RAST (EnuhBlaise/Halomonas-elongata-Genome-Scale-Model), a genome-scale metabolic model of an organism or community that the file does not name. It holds 8 reactions and 13 genes.
The model file names no subsystems; reactions are grouped by the subsystem or pathway that their identifiers have in BiGG, VMH, KEGG or MetaCyc, so a group may be only a fragment of its pathway.

- L-Alanine ⇌ D-Alanine in the cytosol. Alanine racemase (EC 5.1.1.1), encoded by fig_6666666_879901_peg_2730.
- D-Alanine + FAD + H2O → FADH2 + Ammonium + Pyruvate in the cytosol. D-Amino acid dehydrogenase (EC 1.4.99.1), encoded by fig_6666666_879901_peg_70.
- 2-Oxoglutarate + L-Alanine ⇌ L-Glutamate + Pyruvate in the cytosol. L-alanine transaminase (EC 2.6.1.2), encoded by fig_6666666_879901_peg_1991 or fig_6666666_879901_peg_3174 or fig_6666666_879901_peg_753.
- 2-Oxoglutarate + L-Aspartate ⇌ L-Glutamate + Oxaloacetate in the cytosol. Aspartate transaminase (EC 2.6.1.1), encoded by fig_6666666_879901_peg_1089 or fig_6666666_879901_peg_1319 or fig_6666666_879901_peg_2661 or fig_6666666_879901_peg_3174 or fig_6666666_879901_peg_3597 or fig_6666666_879901_peg_69.
- 4-Phospho-L-aspartate + H+ + NADPH → L-Aspartate 4-semialdehyde + NADP+ + Phosphate in the cytosol. Aspartate semialdehyde dehydrogenase  irreversible (EC 1.2.1.11), encoded by fig_6666666_879901_peg_87.
- L-Asparagine + H2O → L-Aspartate + Ammonium in the cytosol. L-asparaginase (EC 3.5.1.38), encoded by fig_6666666_879901_peg_377.
- L-Aspartate + H2O + O2 → Hydrogen peroxide + Ammonium + Oxaloacetate in the cytosol. L-aspartate oxidase (EC 1.4.3.2), encoded by fig_6666666_879901_peg_949.
- L-Asparagine + H2O → L-Aspartate + Ammonium in the periplasm. L-asparaginase (EC 3.5.1.38), encoded by fig_6666666_879901_peg_377.